Pathway: Exopolysaccharide biosynthesis - Natrarchaeobaculum sulfurireducens AArc1
KEGG pathway nan00543
Organism: Natrarchaeobaculum sulfurireducens AArc1 (Prokaryotes > Archaea > Methanobacteriota > Natrarchaeobaculum)
Genes are placed on KEGG's reference pathway by orthology. The organism may not use every step.
Class: Metabolism > Glycan biosynthesis and metabolism

Genes
* AArc1_0029: Serine acetyltransferase [K00640; EC 2.3.1.30]
* AArc1_0489: Serine acetyltransferase [K00640; EC 2.3.1.30]
